One subsystem of 374_genome (pavan-kumar-s/community_modelling), a genome-scale metabolic model of an organism or community that the file does not name: 3 reactions and 1 gene.

- H+ + Malonyl-CoA -> CO2 + Acetyl-CoA in the cytosol. malonyl-CoA carboxy-lyase (acetyl-CoA-forming) (EC 4.1.1.9), encoded by NODE_1_350256_351491.
- Methylmalonyl-CoA -> CO2 + Propionyl-CoA in the cytosol. Methylmalonyl-CoA carboxy-lyase (EC 4.1.1.9), encoded by NODE_1_350256_351491.
- H+ + L-methylmalonyl-CoA -> CO2 + Propionyl-CoA in the cytosol. methylmalonyl-CoA carboxy-lyase (EC 4.1.1.9), encoded by NODE_1_350256_351491.

Subsystem: tetracenomycin C biosynthesis